AGORA2 Escherichia coli MP021017 10: Transport, periplasmatic (part 1 of 6)
Organism: Escherichia coli MP021017 10
1152 reactions.

1. 1,5-Diaminopentane diffusion extracellular to periplasm (15DAPtex)
   1,5-Diaminopentane [extracellular space] <=> 1,5-Diaminopentane [periplasm]

2. Lysine/Cadaverine antiporter, periplasmatic (CADVtpp)
   1,5-Diaminopentane [cytosol] + H+ [periplasm] + L-lysine [periplasm] <=> 1,5-Diaminopentane [periplasm] + H+ [cytosol] + L-lysine [cytosol]

3. L-lysine reversible transport via proton symport, periplasmatic (LYSt2rpp)
   H+ [periplasm] + L-lysine [periplasm] <=> H+ [cytosol] + L-lysine [cytosol]

4. L-lysine transport out via proton antiport (cytoplasm to extracellular), periplasmatic (LYSt3pp)
   H+ [periplasm] + L-lysine [cytosol] => H+ [cytosol] + L-lysine [periplasm]

5. L-lysine diffusion extracellular to periplasm (LYS_Ltex)
   L-lysine [extracellular space] <=> L-lysine [periplasm]

6. 1,5-Diaminopentane (cadaverine) export, periplasmatic (15DAPtpp)
   1,5-Diaminopentane [cytosol] => 1,5-Diaminopentane [periplasm]

7. 1-hydroxy S-ibuprofen-glucuronide diffusion extracellular to periplasm (1HIBUPGLU_Stex)
   1-hydroxy S-ibuprofen-glucuronide [extracellular space] <=> 1-hydroxy S-ibuprofen-glucuronide [periplasm]

8. Glucuronate transport in via proton symport (in),1-hydroxy S-ibuprofen-glucuronide, periplasmatic (1HIBUPGLU_St2pp)
   1-hydroxy S-ibuprofen-glucuronide [periplasm] + H+ [periplasm] => 1-hydroxy S-ibuprofen-glucuronide [cytosol] + H+ [cytosol]

9. beta-glucuronidase reaction product export,1-hydroxy S-ibuprofen, periplasmatic (1HIBUP_Stepp)
   1-hydroxy S-ibuprofen [cytosol] => 1-hydroxy S-ibuprofen [periplasm]

10. 1-hydroxy S-ibuprofen diffusion extracellular to periplasm (1HIBUP_Stex)
   1-hydroxy S-ibuprofen [extracellular space] <=> 1-hydroxy S-ibuprofen [periplasm]

11. 1-OH-midazolam-glucuronide diffusion extracellular to periplasm (1HMDGLUCtex)
   1-OH-midazolam-glucuronide [extracellular space] <=> 1-OH-midazolam-glucuronide [periplasm]

12. Glucuronate transport in via proton symport 1-OH-midazolam-glucuronide, periplasmatic (1HMDGLUCt2pp)
   1-OH-midazolam-glucuronide [periplasm] + H+ [periplasm] => 1-OH-midazolam-glucuronide [cytosol] + H+ [cytosol]

13. beta-glucuronidase reaction product export 1-OH-midazolam, periplasmatic (1OHMDZtepp)
   1-OH-midazolam [cytosol] => 1-OH-midazolam [periplasm]

14. 1-OH-midazolam diffusion extracellular to periplasm (1OHMDZtex)
   1-OH-midazolam [extracellular space] <=> 1-OH-midazolam [periplasm]

15. 2-Dehydro-3-deoxy-D-gluconate diffusion extracellular to periplasm (2DDGLCNtex)
   2-Dehydro-3-deoxy-D-gluconate [extracellular space] <=> 2-Dehydro-3-deoxy-D-gluconate [periplasm]

16. 2-dehydro-3-deoxy-D-gluconate transport via proton symport, reversible, periplasmatic (DDGLCNt2rpp)
   2-Dehydro-3-deoxy-D-gluconate [periplasm] + H+ [periplasm] <=> 2-Dehydro-3-deoxy-D-gluconate [cytosol] + H+ [cytosol]

17. 2-Demethylmenaquinone 8 diffusion extracellular to periplasm (2DMMQ8tex)
   2-Demethylmenaquinone 8 [extracellular space] <=> 2-Demethylmenaquinone 8 [periplasm]

18. 2-Demethylmenaquinone 8 uptake via ABC transporter, periplasmatic (2DMMQ8abcpp)
   2-Demethylmenaquinone 8 [periplasm] + ATP [cytosol] + H2O [cytosol] => 2-Demethylmenaquinone 8 [cytosol] + ADP [cytosol] + H+ [cytosol] + phosphate [cytosol]

19. 2-hydroxy-atorvastatin-acyl-glucuronide diffusion extracellular to periplasm (2HATVACIDGLUCtex)
   2-hydroxy-atorvastatin-acyl-glucuronide [extracellular space] <=> 2-hydroxy-atorvastatin-acyl-glucuronide [periplasm]

20. Glucuronate transport in via proton symport 2-hydroxy-atorvastatin-acyl-glucuronide, periplasmatic (2HATVACIDGLUCt2pp)
   2-hydroxy-atorvastatin-acyl-glucuronide [periplasm] + H+ [periplasm] => 2-hydroxy-atorvastatin-acyl-glucuronide [cytosol] + H+ [cytosol]

21. beta-glucuronidase reaction product export 2-hydroxy-atorvastatin-acid / ortho-hydroxy-atorvastatin acid, periplasmatic (2HATVACIDtepp)
   2-hydroxy-atorvastatin-acid / ortho-hydroxy-atorvastatin acid [cytosol] => 2-hydroxy-atorvastatin-acid / ortho-hydroxy-atorvastatin acid [periplasm]

22. 2-hydroxy-atorvastatin-acid / ortho-hydroxy-atorvastatin acid diffusion extracellular to periplasm (2HATVACIDtex)
   2-hydroxy-atorvastatin-acid / ortho-hydroxy-atorvastatin acid [extracellular space] <=> 2-hydroxy-atorvastatin-acid / ortho-hydroxy-atorvastatin acid [periplasm]

23. 2-hydroxy-atorvastatin-lactone-glucuronide diffusion extracellular to periplasm (2HATVLACGLUCtex)
   2-hydroxy-atorvastatin-lactone-glucuronide [extracellular space] <=> 2-hydroxy-atorvastatin-lactone-glucuronide [periplasm]

24. Glucuronate transport in via proton symport 2-hydroxy-atorvastatin-lactone-glucuronide, periplasmatic (2HATVLACGLUCt2pp)
   2-hydroxy-atorvastatin-lactone-glucuronide [periplasm] + H+ [periplasm] => 2-hydroxy-atorvastatin-lactone-glucuronide [cytosol] + H+ [cytosol]

25. beta-glucuronidase reaction product export 2-hydroxy-atorvastatin-lactone / ortho-hydroxy-atorvastatin lactone, periplasmatic (2HATVLACtepp)
   2-hydroxy-atorvastatin-lactone / ortho-hydroxy-atorvastatin lactone [cytosol] => 2-hydroxy-atorvastatin-lactone / ortho-hydroxy-atorvastatin lactone [periplasm]

26. 2-hydroxy-atorvastatin-lactone / ortho-hydroxy-atorvastatin lactone diffusion extracellular to periplasm (2HATVLACtex)
   2-hydroxy-atorvastatin-lactone / ortho-hydroxy-atorvastatin lactone [extracellular space] <=> 2-hydroxy-atorvastatin-lactone / ortho-hydroxy-atorvastatin lactone [periplasm]

27. 2-hydroxy S-ibuprofen-glucuronide diffusion extracellular to periplasm (2HIBUPGLU_Stex)
   2-hydroxy S-ibuprofen-glucuronide [extracellular space] <=> 2-hydroxy S-ibuprofen-glucuronide [periplasm]

28. Glucuronate transport in via proton symport (in),2-hydroxy S-ibuprofen-glucuronide, periplasmatic (2HIBUPGLU_St2pp)
   2-hydroxy S-ibuprofen-glucuronide [periplasm] + H+ [periplasm] => 2-hydroxy S-ibuprofen-glucuronide [cytosol] + H+ [cytosol]

29. beta-glucuronidase reaction product export,2-hydroxy-S-ibuprofen, periplasmatic (2HIBUP_Stepp)
   2-hydroxy-S-ibuprofen [cytosol] => 2-hydroxy-S-ibuprofen [periplasm]

30. 2-hydroxy-S-ibuprofen diffusion extracellular to periplasm (2HIBUP_Stex)
   2-hydroxy-S-ibuprofen [extracellular space] <=> 2-hydroxy-S-ibuprofen [periplasm]

31. 2-Hydroxyphenylacetate diffusion extracellular to periplasm (2HYOXPLACtex)
   2-Hydroxyphenylacetate [extracellular space] <=> 2-Hydroxyphenylacetate [periplasm]

32. 2-Hydroxyphenylacetate transport in via proton symport reversible, periplasmatic (2HYOXPLACt2rpp)
   2-Hydroxyphenylacetate [periplasm] + H+ [periplasm] <=> 2-Hydroxyphenylacetate [cytosol] + H+ [cytosol]

33. 2-Oxobutanoate diffusion extracellular to periplasm (2OBUTtex)
   2-Oxobutanoate [extracellular space] <=> 2-Oxobutanoate [periplasm]

34. 2-Oxobutanoate transport via proton symport, reversible, periplasmatic (2OBUTt2rpp)
   2-Oxobutanoate [periplasm] + H+ [periplasm] <=> 2-Oxobutanoate [cytosol] + H+ [cytosol]

35. 2-Hydroxy Carbamazepine Glucuronide diffusion extracellular to periplasm (2OH_CBZ_GLCtex)
   2-Hydroxy Carbamazepine Glucuronide [extracellular space] <=> 2-Hydroxy Carbamazepine Glucuronide [periplasm]

36. Glucuronate transport in via proton symport 2-Hydroxy Carbamazepine Glucuronide, periplasmatic (2OH_CBZ_GLCt2pp)
   2-Hydroxy Carbamazepine Glucuronide [periplasm] + H+ [periplasm] => 2-Hydroxy Carbamazepine Glucuronide [cytosol] + H+ [cytosol]

37. beta-glucuronidase reaction product export 2-Hydroxycarbamazepine, periplasmatic (2OH_CBZtepp)
   2-Hydroxycarbamazepine [cytosol] => 2-Hydroxycarbamazepine [periplasm]

38. 2-Hydroxycarbamazepine diffusion extracellular to periplasm (2OH_CBZtex)
   2-Hydroxycarbamazepine [extracellular space] <=> 2-Hydroxycarbamazepine [periplasm]

39. 2-Hydroxymetronidazole Glucuronide diffusion extracellular to periplasm (2OH_MTZ_GLCtex)
   2-Hydroxymetronidazole Glucuronide [extracellular space] <=> 2-Hydroxymetronidazole Glucuronide [periplasm]

40. Glucuronate transport in via proton symport 2-Hydroxymetronidazole Glucuronide, periplasmatic (2OH_MTZ_GLCt2pp)
   2-Hydroxymetronidazole Glucuronide [periplasm] + H+ [periplasm] => 2-Hydroxymetronidazole Glucuronide [cytosol] + H+ [cytosol]

41. beta-glucuronidase reaction product export 2-Hydroxymetronidazole, periplasmatic (2OH_MTZtepp)
   2-Hydroxymetronidazole [cytosol] => 2-Hydroxymetronidazole [periplasm]

42. 2-Hydroxymetronidazole diffusion extracellular to periplasm (2OH_MTZtex)
   2-Hydroxymetronidazole [extracellular space] <=> 2-Hydroxymetronidazole [periplasm]

43. (3,4-dihydroxyphenyl)acetate diffusion extracellular to periplasm (34DHPHAtex)
   (3,4-dihydroxyphenyl)acetate [extracellular space] <=> (3,4-dihydroxyphenyl)acetate [periplasm]

44. (3,4-dihydroxyphenyl)acetate transport in via proton symport reversible, periplasmatic (34DHPHAt2rpp)
   (3,4-dihydroxyphenyl)acetate [periplasm] + H+ [periplasm] <=> (3,4-dihydroxyphenyl)acetate [cytosol] + H+ [cytosol]

45. L-dopa diffusion extracellular to periplasm (34DHPHEtex)
   L-dopa [extracellular space] <=> L-dopa [periplasm]

46. L-Dopa/Dopamine antiport, periplasmatic (DOPA34DHPHEtpp)
   L-dopa [periplasm] + Dopamine [cytosol] <=> L-dopa [cytosol] + Dopamine [periplasm]

47. Dopamine diffusion extracellular to periplasm (DOPAtex)
   Dopamine [extracellular space] <=> Dopamine [periplasm]

48. 3-hydroxy S-ibuprofen-glucuronide diffusion extracellular to periplasm (3HIBUPGLU_Stex)
   3-hydroxy S-ibuprofen-glucuronide [extracellular space] <=> 3-hydroxy S-ibuprofen-glucuronide [periplasm]

49. Glucuronate transport in via proton symport (in),3-hydroxy S-ibuprofen-glucuronide, periplasmatic (3HIBUPGLU_St2pp)
   3-hydroxy S-ibuprofen-glucuronide [periplasm] + H+ [periplasm] => 3-hydroxy S-ibuprofen-glucuronide [cytosol] + H+ [cytosol]

50. beta-glucuronidase reaction product export,3-hydroxy S-ibuprofen, periplasmatic (3HIBUP_Stepp)
   3-hydroxy S-ibuprofen [cytosol] => 3-hydroxy S-ibuprofen [periplasm]

51. 3-hydroxy S-ibuprofen diffusion extracellular to periplasm (3HIBUP_Stex)
   3-hydroxy S-ibuprofen [extracellular space] <=> 3-hydroxy S-ibuprofen [periplasm]

52. 3-Hydroxyphenylacetate diffusion extracellular to periplasm (3HPHACtex)
   3-Hydroxyphenylacetate [extracellular space] <=> 3-Hydroxyphenylacetate [periplasm]

53. 3-Hydroxyphenylacetate transport in via proton symport reversible, periplasmatic (33HPHACt2rpp)
   3-Hydroxyphenylacetate [periplasm] + H+ [periplasm] <=> 3-Hydroxyphenylacetate [cytosol] + H+ [cytosol]

54. beta-glucuronidase reaction product export 3-methoxy-acetaminophen, periplasmatic (3MEACMPtepp)
   3-methoxy-acetaminophen [cytosol] => 3-methoxy-acetaminophen [periplasm]

55. 3-methoxy-acetaminophen diffusion extracellular to periplasm (3MEACMPtex)
   3-methoxy-acetaminophen [extracellular space] <=> 3-methoxy-acetaminophen [periplasm]

56. 3-Hydroxy Carbamazepine Glucuronide diffusion extracellular to periplasm (3OH_CBZ_GLCtex)
   3-Hydroxy Carbamazepine Glucuronide [extracellular space] <=> 3-Hydroxy Carbamazepine Glucuronide [periplasm]

57. Glucuronate transport in via proton symport 3-Hydroxy Carbamazepine Glucuronide, periplasmatic (3OH_CBZ_GLCt2pp)
   3-Hydroxy Carbamazepine Glucuronide [periplasm] + H+ [periplasm] => 3-Hydroxy Carbamazepine Glucuronide [cytosol] + H+ [cytosol]

58. beta-glucuronidase reaction product export 3-Hydroxycarbamazepine, periplasmatic (3OH_CBZtepp)
   3-Hydroxycarbamazepine [cytosol] => 3-Hydroxycarbamazepine [periplasm]

59. 3-Hydroxycarbamazepine diffusion extracellular to periplasm (3OH_CBZtex)
   3-Hydroxycarbamazepine [extracellular space] <=> 3-Hydroxycarbamazepine [periplasm]

60. 3-Hydroxydesloratadine Glucuronide diffusion extracellular to periplasm (3OH_DLOR_GLCtex)
   3-Hydroxydesloratadine Glucuronide [extracellular space] <=> 3-Hydroxydesloratadine Glucuronide [periplasm]

61. Glucuronate transport in via proton symport 3-Hydroxydesloratadine Glucuronide, periplasmatic (3OH_DLOR_GLCt2pp)
   3-Hydroxydesloratadine Glucuronide [periplasm] + H+ [periplasm] => 3-Hydroxydesloratadine Glucuronide [cytosol] + H+ [cytosol]

62. beta-glucuronidase reaction product export 3-Hydroxydesloratadine, periplasmatic (3OH_DLORtepp)
   3-Hydroxydesloratadine [cytosol] => 3-Hydroxydesloratadine [periplasm]

63. 3-Hydroxydesloratadine diffusion extracellular to periplasm (3OH_DLORtex)
   3-Hydroxydesloratadine [extracellular space] <=> 3-Hydroxydesloratadine [periplasm]

64. 3-Hydroxy N-Desethylamiodarone Glucuronide (3-Hydroxy_MDEA_Glc) (M15) diffusion extracellular to periplasm (3OH_MDEA_GLCtex)
   3-Hydroxy N-Desethylamiodarone Glucuronide (3-Hydroxy_MDEA_Glc) (M15) [extracellular space] <=> 3-Hydroxy N-Desethylamiodarone Glucuronide (3-Hydroxy_MDEA_Glc) (M15) [periplasm]

65. Glucuronate transport in via proton symport 3-Hydroxy N-Desethylamiodarone Glucuronide (3-Hydroxy_MDEA_Glc) (M15), periplasmatic (3OH_MDEA_GLCt2pp)
   3-Hydroxy N-Desethylamiodarone Glucuronide (3-Hydroxy_MDEA_Glc) (M15) [periplasm] + H+ [periplasm] => 3-Hydroxy N-Desethylamiodarone Glucuronide (3-Hydroxy_MDEA_Glc) (M15) [cytosol] + H+ [cytosol]

66. beta-glucuronidase reaction product export 3-Hydroxy N-Desethylamiodarone (3-Hydroxy_MDEA) (M8), periplasmatic (3OH_MDEAtepp)
   3-Hydroxy N-Desethylamiodarone (3-Hydroxy_MDEA) (M8) [cytosol] => 3-Hydroxy N-Desethylamiodarone (3-Hydroxy_MDEA) (M8) [periplasm]

67. 3-Hydroxy N-Desethylamiodarone (3-Hydroxy_MDEA) (M8) diffusion extracellular to periplasm (3OH_MDEAtex)
   3-Hydroxy N-Desethylamiodarone (3-Hydroxy_MDEA) (M8) [extracellular space] <=> 3-Hydroxy N-Desethylamiodarone (3-Hydroxy_MDEA) (M8) [periplasm]

68. 3-Hydroxymorphinan O-Glucuronide diffusion extracellular to periplasm (3OH_MXN_GLCtex)
   3-Hydroxymorphinan O-Glucuronide [extracellular space] <=> 3-Hydroxymorphinan O-Glucuronide [periplasm]

69. Glucuronate transport in via proton symport 3-Hydroxymorphinan O-Glucuronide, periplasmatic (3OH_MXN_GLCt2pp)
   3-Hydroxymorphinan O-Glucuronide [periplasm] + H+ [periplasm] => 3-Hydroxymorphinan O-Glucuronide [cytosol] + H+ [cytosol]

70. beta-glucuronidase reaction product export 3-Hydroxymorphinan, periplasmatic (3OH_MXNtepp)
   3-Hydroxymorphinan [cytosol] => 3-Hydroxymorphinan [periplasm]

71. 3-Hydroxymorphinan diffusion extracellular to periplasm (3OH_MXNtex)
   3-Hydroxymorphinan [extracellular space] <=> 3-Hydroxymorphinan [periplasm]

72. 4-Aminobutanoate diffusion extracellular to periplasm (4ABUTtex)
   4-Aminobutanoate [extracellular space] <=> 4-Aminobutanoate [periplasm]

73. 4-aminobutyrate reversible transport in via proton symport, irreversible, periplasmatic (ABUTt2pp)
   4-Aminobutanoate [periplasm] + H+ [periplasm] => 4-Aminobutanoate [cytosol] + H+ [cytosol]

74. 4-aminobutyrate/glutamate antiport, periplasmatic (GLUABUTt7pp)
   4-Aminobutanoate [cytosol] + L-glutamate [periplasm] <=> 4-Aminobutanoate [periplasm] + L-glutamate [cytosol]

75. 4-Aminobenzoate diffusion extracellular to periplasm (4ABZtex)
   4-Aminobenzoate [extracellular space] <=> 4-Aminobenzoate [periplasm]

76. 4-aminobenzoic acid transport via proton symport, periplasmatic (4ABZt2pp)
   4-Aminobenzoate [periplasm] + H+ [periplasm] => 4-Aminobenzoate [cytosol] + H+ [cytosol]

77. 4-Dehydroxytempol 1-O-Glucuronide diffusion extracellular to periplasm (4DH_TPNO_1GLCtex)
   4-Dehydroxytempol 1-O-Glucuronide [extracellular space] <=> 4-Dehydroxytempol 1-O-Glucuronide [periplasm]

78. Glucuronate transport in via proton symport 4-Dehydroxytempol 1-O-Glucuronide, periplasmatic (4DH_TPNO_1GLCt2pp)
   4-Dehydroxytempol 1-O-Glucuronide [periplasm] + H+ [periplasm] => 4-Dehydroxytempol 1-O-Glucuronide [cytosol] + H+ [cytosol]

79. beta-glucuronidase reaction product export 4-Dehydroxytempol, periplasmatic (4DH_TPNOtepp)
   4-Dehydroxytempol [cytosol] => 4-Dehydroxytempol [periplasm]

80. 4-Dehydroxytempol diffusion extracellular to periplasm (4DH_TPNOtex)
   4-Dehydroxytempol [extracellular space] <=> 4-Dehydroxytempol [periplasm]

81. 4-OH-midazolam-glucuronide diffusion extracellular to periplasm (4HMDGLUCtex)
   4-OH-midazolam-glucuronide [extracellular space] <=> 4-OH-midazolam-glucuronide [periplasm]

82. Glucuronate transport in via proton symport 4-OH-midazolam-glucuronide, periplasmatic (4HMDGLUCt2pp)
   4-OH-midazolam-glucuronide [periplasm] + H+ [periplasm] => 4-OH-midazolam-glucuronide [cytosol] + H+ [cytosol]

83. beta-glucuronidase reaction product export 4-OH-midazolam, periplasmatic (4OHMDZtepp)
   4-OH-midazolam [cytosol] => 4-OH-midazolam [periplasm]

84. 4-OH-midazolam diffusion extracellular to periplasm (4OHMDZtex)
   4-OH-midazolam [extracellular space] <=> 4-OH-midazolam [periplasm]

85. 4-Hydroxydiclofenac Glucuronide diffusion extracellular to periplasm (4OH_DCF_GLCtex)
   4-Hydroxydiclofenac Glucuronide [extracellular space] <=> 4-Hydroxydiclofenac Glucuronide [periplasm]

86. Glucuronate transport in via proton symport 4-Hydroxydiclofenac Glucuronide, periplasmatic (4OH_DCF_GLCt2pp)
   4-Hydroxydiclofenac Glucuronide [periplasm] + H+ [periplasm] => 4-Hydroxydiclofenac Glucuronide [cytosol] + H+ [cytosol]

87. beta-glucuronidase reaction product export 4-Hydroxydiclofenac, periplasmatic (4OH_DCFtepp)
   4-Hydroxydiclofenac [cytosol] => 4-Hydroxydiclofenac [periplasm]

88. 4-Hydroxydiclofenac diffusion extracellular to periplasm (4OH_DCFtex)
   4-Hydroxydiclofenac [extracellular space] <=> 4-Hydroxydiclofenac [periplasm]

89. 4-Hydroxybenzyl Ketoprofen Glucuronide diffusion extracellular to periplasm (4OH_KP_GLCtex)
   4-Hydroxybenzyl Ketoprofen Glucuronide [extracellular space] <=> 4-Hydroxybenzyl Ketoprofen Glucuronide [periplasm]

90. Glucuronate transport in via proton symport 4-Hydroxybenzyl Ketoprofen Glucuronide, periplasmatic (4OH_KP_GLCt2pp)
   4-Hydroxybenzyl Ketoprofen Glucuronide [periplasm] + H+ [periplasm] => 4-Hydroxybenzyl Ketoprofen Glucuronide [cytosol] + H+ [cytosol]

91. beta-glucuronidase reaction product export 4-Hydroxybenzyl Ketoprofen, periplasmatic (4OH_KPtepp)
   4-Hydroxybenzyl Ketoprofen [cytosol] => 4-Hydroxybenzyl Ketoprofen [periplasm]

92. 4-Hydroxybenzyl Ketoprofen diffusion extracellular to periplasm (4OH_KPtex)
   4-Hydroxybenzyl Ketoprofen [extracellular space] <=> 4-Hydroxybenzyl Ketoprofen [periplasm]

93. 4-Hydroxy Levamisole Glucuronide diffusion extracellular to periplasm (4OH_LEVOLE_GLCtex)
   4-Hydroxy Levamisole Glucuronide [extracellular space] <=> 4-Hydroxy Levamisole Glucuronide [periplasm]

94. Glucuronate transport in via proton symport 4-Hydroxy Levamisole Glucuronide, periplasmatic (4OH_LEVOLE_GLCt2pp)
   4-Hydroxy Levamisole Glucuronide [periplasm] + H+ [periplasm] => 4-Hydroxy Levamisole Glucuronide [cytosol] + H+ [cytosol]

95. beta-glucuronidase reaction product export 4-Hydroxy Levamisole (M1), periplasmatic (4OH_LEVOLEtepp)
   4-Hydroxy Levamisole (M1) [cytosol] => 4-Hydroxy Levamisole (M1) [periplasm]

96. 4-Hydroxy Levamisole (M1) diffusion extracellular to periplasm (4OH_LEVOLEtex)
   4-Hydroxy Levamisole (M1) [extracellular space] <=> 4-Hydroxy Levamisole (M1) [periplasm]

97. 4-Hydroxymethamphetamine Glucuronide diffusion extracellular to periplasm (4OH_METH_GLCtex)
   4-Hydroxymethamphetamine Glucuronide [extracellular space] <=> 4-Hydroxymethamphetamine Glucuronide [periplasm]

98. Glucuronate transport in via proton symport 4-Hydroxymethamphetamine Glucuronide, periplasmatic (4OH_METH_GLCt2pp)
   4-Hydroxymethamphetamine Glucuronide [periplasm] + H+ [periplasm] => 4-Hydroxymethamphetamine Glucuronide [cytosol] + H+ [cytosol]

99. beta-glucuronidase reaction product export 4-Hydroxymethamphetamine, periplasmatic (4OH_METHtepp)
   4-Hydroxymethamphetamine [cytosol] => 4-Hydroxymethamphetamine [periplasm]

100. 4-Hydroxymethamphetamine diffusion extracellular to periplasm (4OH_METHtex)
   4-Hydroxymethamphetamine [extracellular space] <=> 4-Hydroxymethamphetamine [periplasm]

101. 4-Hydroxypropranolol Glucuronide diffusion extracellular to periplasm (4OH_PROPL_GLCtex)
   4-Hydroxypropranolol Glucuronide [extracellular space] <=> 4-Hydroxypropranolol Glucuronide [periplasm]

102. Glucuronate transport in via proton symport 4-Hydroxypropranolol Glucuronide, periplasmatic (4OH_PROPL_GLCt2pp)
   4-Hydroxypropranolol Glucuronide [periplasm] + H+ [periplasm] => 4-Hydroxypropranolol Glucuronide [cytosol] + H+ [cytosol]

103. beta-glucuronidase reaction product export 4-Hydroxypropanolol, periplasmatic (4OH_PROPLtepp)
   4-Hydroxypropanolol [cytosol] => 4-Hydroxypropanolol [periplasm]

104. 4-Hydroxypropanolol diffusion extracellular to periplasm (4OH_PROPLtex)
   4-Hydroxypropanolol [extracellular space] <=> 4-Hydroxypropanolol [periplasm]

105. 4-Hydroxy Triazolam Glucuronide diffusion extracellular to periplasm (4OH_TRZ_GLCtex)
   4-Hydroxy Triazolam Glucuronide [extracellular space] <=> 4-Hydroxy Triazolam Glucuronide [periplasm]

106. Glucuronate transport in via proton symport 4-Hydroxy Triazolam Glucuronide, periplasmatic (4OH_TRZ_GLCt2pp)
   4-Hydroxy Triazolam Glucuronide [periplasm] + H+ [periplasm] => 4-Hydroxy Triazolam Glucuronide [cytosol] + H+ [cytosol]

107. beta-glucuronidase reaction product export 4-Hydroxytriazolam, periplasmatic (4OH_TRZtepp)
   4-Hydroxytriazolam [cytosol] => 4-Hydroxytriazolam [periplasm]

108. 4-Hydroxytriazolam diffusion extracellular to periplasm (4OH_TRZtex)
   4-Hydroxytriazolam [extracellular space] <=> 4-Hydroxytriazolam [periplasm]

109. 4-Hydroxyvoriconazole Glucuronide diffusion extracellular to periplasm (4OH_VCZ_GLCtex)
   4-Hydroxyvoriconazole Glucuronide [extracellular space] <=> 4-Hydroxyvoriconazole Glucuronide [periplasm]

110. Glucuronate transport in via proton symport 4-Hydroxyvoriconazole Glucuronide, periplasmatic (4OH_VCZ_GLCt2pp)
   4-Hydroxyvoriconazole Glucuronide [periplasm] + H+ [periplasm] => 4-Hydroxyvoriconazole Glucuronide [cytosol] + H+ [cytosol]

111. beta-glucuronidase reaction product export 4-Hydroxyvoriconazole, periplasmatic (4OH_VCZtepp)
   4-Hydroxyvoriconazole [cytosol] => 4-Hydroxyvoriconazole [periplasm]

112. 4-Hydroxyvoriconazole diffusion extracellular to periplasm (4OH_VCZtex)
   4-Hydroxyvoriconazole [extracellular space] <=> 4-Hydroxyvoriconazole [periplasm]

113. 5-aminosalicylic acid (Mesalamine) diffusion extracellular to periplasm (5ASAtex)
   5-Aminosalicylic Acid (Mesalamine) [extracellular space] <=> 5-Aminosalicylic Acid (Mesalamine) [periplasm]

114. 5-aminosalicylic acid permease, periplasmatic (5ASAppp)
   5-Aminosalicylic Acid (Mesalamine) [periplasm] <=> 5-Aminosalicylic Acid (Mesalamine) [cytosol]

115. 5-Fluorouracil diffusion extracellular to periplasm (5FURAtex)
   5-Fluorouracil [extracellular space] <=> 5-Fluorouracil [periplasm]

116. 5-Fluorouracil transport via Faciliated Diffusion, periplasmatic (5FURAtpp)
   5-Fluorouracil [periplasm] <=> 5-Fluorouracil [cytosol]

117. 5-Methyltetrahydrofolate diffusion extracellular to periplasm (5MTHFtex)
   5-Methyltetrahydrofolate [extracellular space] <=> 5-Methyltetrahydrofolate [periplasm]

118. 5-hydroxy-fluvastatin-glucuronide diffusion extracellular to periplasm (5OHFVSGLUtex)
   5-hydroxy-fluvastatin-glucuronide [extracellular space] <=> 5-hydroxy-fluvastatin-glucuronide [periplasm]

119. Glucuronate transport in via proton symport 5-hydroxy-fluvastatin-glucuronide, periplasmatic (5OHFVSGLUt2pp)
   5-hydroxy-fluvastatin-glucuronide [periplasm] + H+ [periplasm] => 5-hydroxy-fluvastatin-glucuronide [cytosol] + H+ [cytosol]

120. beta-glucuronidase reaction product export 5-hydroxy-fluvastatin, periplasmatic (5OHFVStepp)
   5-hydroxy-fluvastatin [cytosol] => 5-hydroxy-fluvastatin [periplasm]

121. 5-hydroxy-fluvastatin diffusion extracellular to periplasm (5OHFVStex)
   5-hydroxy-fluvastatin [extracellular space] <=> 5-hydroxy-fluvastatin [periplasm]

122. 5-Hydroxy-Sulfapyridine-O-Glucuronide diffusion extracellular to periplasm (5OH_SULFP_GLCtex)
   5-Hydroxy-Sulfapyridine-O-Glucuronide [extracellular space] <=> 5-Hydroxy-Sulfapyridine-O-Glucuronide [periplasm]

123. Glucuronate transport in via proton symport 5-Hydroxy-Sulfapyridine-O-Glucuronide, periplasmatic (5OH_SULFP_GLCt2pp)
   5-Hydroxy-Sulfapyridine-O-Glucuronide [periplasm] + H+ [periplasm] => 5-Hydroxy-Sulfapyridine-O-Glucuronide [cytosol] + H+ [cytosol]

124. beta-glucuronidase reaction product export 5-Hydroxy-Sulfapyridine, periplasmatic (5OH_SULFPtepp)
   5-Hydroxy-Sulfapyridine [cytosol] => 5-Hydroxy-Sulfapyridine [periplasm]

125. 5-Hydroxy-Sulfapyridine diffusion extracellular to periplasm (5OH_SULFPtex)
   5-Hydroxy-Sulfapyridine [extracellular space] <=> 5-Hydroxy-Sulfapyridine [periplasm]

126. 6-beta-OH-gliclazide-glucuronide diffusion extracellular to periplasm (6BHGLZGLCtex)
   6-beta-OH-gliclazide-glucuronide [extracellular space] <=> 6-beta-OH-gliclazide-glucuronide [periplasm]

127. Glucuronate transport in via proton symport 6-beta-OH-gliclazide-glucuronide, periplasmatic (6BHGLZGLCt2pp)
   6-beta-OH-gliclazide-glucuronide [periplasm] + H+ [periplasm] => 6-beta-OH-gliclazide-glucuronide [cytosol] + H+ [cytosol]

128. beta-glucuronidase reaction product export 6-beta-OH-gliclazide, periplasmatic (6BHGLZtepp)
   6-beta-OH-gliclazide [cytosol] => 6-beta-OH-gliclazide [periplasm]

129. 6-beta-OH-gliclazide diffusion extracellular to periplasm (6BHGLZtex)
   6-beta-OH-gliclazide [extracellular space] <=> 6-beta-OH-gliclazide [periplasm]

130. 6-hydroxy-fluvastatin-glucuronide diffusion extracellular to periplasm (6OHFVSGLUtex)
   6-hydroxy-fluvastatin-glucuronide [extracellular space] <=> 6-hydroxy-fluvastatin-glucuronide [periplasm]

131. Glucuronate transport in via proton symport 6-hydroxy-fluvastatin-glucuronide, periplasmatic (6OHFVSGLUt2pp)
   6-hydroxy-fluvastatin-glucuronide [periplasm] + H+ [periplasm] => 6-hydroxy-fluvastatin-glucuronide [cytosol] + H+ [cytosol]

132. beta-glucuronidase reaction product export 6-hydroxy-fluvastatin, periplasmatic (6OHFVStepp)
   6-hydroxy-fluvastatin [cytosol] => 6-hydroxy-fluvastatin [periplasm]

133. 6-hydroxy-fluvastatin diffusion extracellular to periplasm (6OHFVStex)
   6-hydroxy-fluvastatin [extracellular space] <=> 6-hydroxy-fluvastatin [periplasm]

134. 7-Aminoclonazepam diffusion extracellular to periplasm (7A_CZPtex)
   7-Aminoclonazepam [extracellular space] <=> 7-Aminoclonazepam [periplasm]

135. 7-beta-OH-gliclazide-glucuronide diffusion extracellular to periplasm (7BHGLZGLCtex)
   7-beta-OH-gliclazide-glucuronide [extracellular space] <=> 7-beta-OH-gliclazide-glucuronide [periplasm]

136. Glucuronate transport in via proton symport (in),7-beta-OH-gliclazide-glucuronide, periplasmatic (7BHGLZGLCt2pp)
   7-beta-OH-gliclazide-glucuronide [periplasm] + H+ [periplasm] => 7-beta-OH-gliclazide-glucuronide [cytosol] + H+ [cytosol]

137. beta-glucuronidase reaction product export,7-beta-OH-gliclazide, periplasmatic (7BHGLZtepp)
   7-beta-OH-gliclazide [cytosol] => 7-beta-OH-gliclazide [periplasm]

138. 7-beta-OH-gliclazide diffusion extracellular to periplasm (7BHGLZtex)
   7-beta-OH-gliclazide [extracellular space] <=> 7-beta-OH-gliclazide [periplasm]

139. 7-Dehydrochenodeoxycholate diffusion extracellular to periplasm (7DHCDCHOLtex)
   7-Dehydrochenodeoxycholate [extracellular space] <=> 7-Dehydrochenodeoxycholate [periplasm]

140. 3alpha,12alpha-Dihydroxy-7-oxo-5beta-cholanate diffusion extracellular to periplasm (7OCHOLATEtex)
   3alpha,12alpha-Dihydroxy-7-oxo-5beta-cholanate [extracellular space] <=> 3alpha,12alpha-Dihydroxy-7-oxo-5beta-cholanate [periplasm]

141. Bile acid transport, 7-Dehydrocholate, periplasmatic (BIACt4pp)
   3alpha,12alpha-Dihydroxy-7-oxo-5beta-cholanate [periplasm] + H+ [periplasm] <=> 3alpha,12alpha-Dihydroxy-7-oxo-5beta-cholanate [cytosol] + H+ [cytosol]

142. 7-hydroxy-Efavirenz Glucuronide diffusion extracellular to periplasm (7OH_EFV_GLCtex)
   7-hydroxy-Efavirenz Glucuronide [extracellular space] <=> 7-hydroxy-Efavirenz Glucuronide [periplasm]

143. Glucuronate transport in via proton symport 7-hydroxy-Efavirenz Glucuronide, periplasmatic (7OH_EFV_GLCt2pp)
   7-hydroxy-Efavirenz Glucuronide [periplasm] + H+ [periplasm] => 7-hydroxy-Efavirenz Glucuronide [cytosol] + H+ [cytosol]

144. beta-glucuronidase reaction product export 7-hydroxy-Efavirenz, periplasmatic (7OH_EFVtepp)
   7-hydroxy-Efavirenz [cytosol] => 7-hydroxy-Efavirenz [periplasm]

145. 7-hydroxy-Efavirenz diffusion extracellular to periplasm (7OH_EFVtex)
   7-hydroxy-Efavirenz [extracellular space] <=> 7-hydroxy-Efavirenz [periplasm]

146. 8,14-Dihydroxyefavirenz Glucuronide diffusion extracellular to periplasm (814DIOH_EFV_GLCtex)
   8,14-Dihydroxyefavirenz Glucuronide [extracellular space] <=> 8,14-Dihydroxyefavirenz Glucuronide [periplasm]

147. Glucuronate transport in via proton symport 8 14-Dihydroxyefavirenz Glucuronide, periplasmatic (814DIOH_EFV_GLCt2pp)
   8,14-Dihydroxyefavirenz Glucuronide [periplasm] + H+ [periplasm] => 8,14-Dihydroxyefavirenz Glucuronide [cytosol] + H+ [cytosol]

148. beta-glucuronidase reaction product export 8 14-Dihydroxyefavirenz, periplasmatic (814DIOH_EFVtepp)
   8,14-Dihydroxyefavirenz [cytosol] => 8,14-Dihydroxyefavirenz [periplasm]

149. 8,14-Dihydroxyefavirenz diffusion extracellular to periplasm (814DIOH_EFVtex)
   8,14-Dihydroxyefavirenz [extracellular space] <=> 8,14-Dihydroxyefavirenz [periplasm]

150. 8-hydroxy-Efavirenz Glucuronide diffusion extracellular to periplasm (8OH_EFV_GLCtex)
   8-hydroxy-Efavirenz Glucuronide [extracellular space] <=> 8-hydroxy-Efavirenz Glucuronide [periplasm]

151. Glucuronate transport in via proton symport 8-hydroxy-Efavirenz Glucuronide, periplasmatic (8OH_EFV_GLCt2pp)
   8-hydroxy-Efavirenz Glucuronide [periplasm] + H+ [periplasm] => 8-hydroxy-Efavirenz Glucuronide [cytosol] + H+ [cytosol]

152. beta-glucuronidase reaction product export 8-hydroxy-Efavirenz, periplasmatic (8OH_EFVtepp)
   8-hydroxy-Efavirenz [cytosol] => 8-hydroxy-Efavirenz [periplasm]

153. 8-hydroxy-Efavirenz diffusion extracellular to periplasm (8OH_EFVtex)
   8-hydroxy-Efavirenz [extracellular space] <=> 8-hydroxy-Efavirenz [periplasm]

154. N-Acetyl-5-Aminosalicylic Acid permease, periplasmatic (AC5ASAppp)
   N-Acetyl-5-Aminosalicylic Acid [cytosol] <=> N-Acetyl-5-Aminosalicylic Acid [periplasm]

155. N-Acetyl-5-Aminosalicylic Acid diffusion extracellular to periplasm (AC5ASAtex)
   N-Acetyl-5-Aminosalicylic Acid [extracellular space] <=> N-Acetyl-5-Aminosalicylic Acid [periplasm]

156. acetoacetate diffusion extracellular to periplasm (ACACtex)
   Acetoacetate [extracellular space] <=> Acetoacetate [periplasm]

157. Acetoacetate Transport via Proton Symport, periplasmatic (ACACt2pp)
   Acetoacetate [periplasm] + H+ [periplasm] <=> Acetoacetate [cytosol] + H+ [cytosol]

158. acetaldehyde diffusion extracellular to periplasm (ACALDtex)
   Acetaldehyde [extracellular space] <=> Acetaldehyde [periplasm]

159. Acetaldehyde Reversible Transport, periplasmatic (ACALDtpp)
   Acetaldehyde [periplasm] <=> Acetaldehyde [cytosol]

160. N-acetyl-D-glucosamine diffusion extracellular to periplasm (ACGAMtex)
   N-acetyl-D-glucosamine [extracellular space] <=> N-acetyl-D-glucosamine [periplasm]

161. N-Acetyl-D-glucosamine transport via PEP:Pyr PTS, periplasmatic (ACGAptspp)
   N-acetyl-D-glucosamine [periplasm] + Phosphoenolpyruvate [cytosol] => N-acetyl-D-glucosamine 6-phosphate(2-) [cytosol] + Pyruvate [cytosol]

162. N-Acetylisoniazid permease, periplasmatic (ACISNZDppp)
   N-Acetylisoniazid [cytosol] <=> N-Acetylisoniazid [periplasm]

163. N-Acetylisoniazid diffusion extracellular to periplasm (ACISNZDtex)
   N-Acetylisoniazid [extracellular space] <=> N-Acetylisoniazid [periplasm]

164. Acetaminophen glucuronide diffusion extracellular to periplasm (ACMPGLUtex)
   Acetaminophen glucuronide [extracellular space] <=> Acetaminophen glucuronide [periplasm]

165. Glucuronate transport in via proton symport Acetaminophen glucuronide, periplasmatic (ACMPGLUt2pp)
   Acetaminophen glucuronide [periplasm] + H+ [periplasm] => Acetaminophen glucuronide [cytosol] + H+ [cytosol]

166. Acetaminophen Glucuronide diffusion extracellular to periplasm (ACMP_GLCtex)
   Acetaminophen Glucuronide [extracellular space] <=> Acetaminophen Glucuronide [periplasm]

167. Glucuronate transport in via proton symport Acetaminophen Glucuronide, periplasmatic (ACMP_GLCt2pp)
   Acetaminophen Glucuronide [periplasm] + H+ [periplasm] => Acetaminophen Glucuronide [cytosol] + H+ [cytosol]

168. beta-glucuronidase reaction product export Acetaminophen, periplasmatic (ACMPtepp)
   acetaminophen/ paracetamol [cytosol] => acetaminophen/ paracetamol [periplasm]

169. acetaminophen/ paracetamol diffusion extracellular to periplasm (ACMPtex)
   acetaminophen/ paracetamol [extracellular space] <=> acetaminophen/ paracetamol [periplasm]

170. Acetyl 4-Aminobenzoylglycine Glucuronide diffusion extracellular to periplasm (AC_AMN_B_GLY_GLCtex)
   Acetyl 4-Aminobenzoylglycine Glucuronide [extracellular space] <=> Acetyl 4-Aminobenzoylglycine Glucuronide [periplasm]

171. Glucuronate transport in via proton symport Acetyl 4-Aminobenzoylglycine Glucuronide, periplasmatic (AC_AMN_B_GLY_GLCt2pp)
   Acetyl 4-Aminobenzoylglycine Glucuronide [periplasm] + H+ [periplasm] => Acetyl 4-Aminobenzoylglycine Glucuronide [cytosol] + H+ [cytosol]

172. beta-glucuronidase reaction product export Acetyl 4-Aminobenzoylglycine, periplasmatic (AC_AMN_B_GLYtepp)
   Acetyl 4-Aminobenzoylglycine [cytosol] => Acetyl 4-Aminobenzoylglycine [periplasm]

173. Acetyl 4-Aminobenzoylglycine diffusion extracellular to periplasm (AC_AMN_B_GLYtex)
   Acetyl 4-Aminobenzoylglycine [extracellular space] <=> Acetyl 4-Aminobenzoylglycine [periplasm]

174. acetate diffusion extracellular to periplasm (ACtex)
   Acetate [extracellular space] <=> Acetate [periplasm]

175. acetate transporter, periplasmatic (ACtrpp)
   Acetate [periplasm] <=> Acetate [cytosol]

176. Adenosine diffusion extracellular to periplasm (ADNtex)
   Adenosine [extracellular space] <=> Adenosine [periplasm]

177. Adenosine Transport Cnt3, periplasmatic (ADNCNT3tcpp)
   Adenosine [periplasm] + H+ [periplasm] <=> Adenosine [cytosol] + H+ [cytosol]